One subsystem of Citrobacter_portucalensis_Metacyc (JunGeng/Microbiota-D3), a genome-scale metabolic model of Citrobacter portucalensis: 6 reactions and 7 genes.

- hydrogencarbonate + H+ <-> CO2 + H2O in the system. carbonic anhydrase;carbonate dehydratase;beta-carbonic anhydrase (EC 4.2.1.1), encoded by LY264_RS05520 [WP_003826059.1]. PMID 2433278.
- acryloyl-CoA + NADPH + H+ -> NADP+ + propanoyl-CoA in the system. acrylyl-CoA reductase (EC 1.3.1.84), encoded by WP_079934964.1.
- 3-oxopropanoate + NADPH + H+ -> 3-hydroxypropanoate + NADP+ in the system. malonic semialdehyde reductase;malonate semialdehyde reductase;3-hydroxypropionate:NADP+ oxidoreductase (EC 1.1.1.298), encoded by WP_020996406.1.
- (R)-methylmalonyl-CoA <-> succinyl-CoA in the system. methylmalonyl-CoA mutase (EC 5.4.99.2), encoded by WP_079934159.1.
- acetyl-CoA + a [BCCP dimer]-N6-carboxybiotinyl-L-lysine -> malonyl-CoA + a [BCCP dimer]-N6-biotinyl-L-lysine in the system. acetyl-CoA carboxyltransferase;acetyl-CoA carboxylase;acetyl-CoA carboxytransferase;acetyl/propionyl-coa carboxylase alpha chain;Biotin carboxylase;acetyl CoA carboxytransferase (EC 2.1.3.15), encoded by accA [WP_003829164.1] or WP_003834797.1.
- ATP + hydrogencarbonate + a [BCCP dimer]-N6-biotinyl-L-lysine -> ADP + H+ + phosphate + a [BCCP dimer]-N6-carboxybiotinyl-L-lysine in the system. biotin carboxylase;Biotin carboxylase (EC 6.3.4.14), encoded by accC [WP_003828838.1].

Genes: LY264_RS05520, WP_079934964.1, WP_020996406.1, accA, WP_003834797.1, accC, WP_079934159.1

Subsystem: 3-hydroxypropanoate cycle